# Porphyrin metabolism - Francisella philomiragia O#319-029
KEGG pathway fpi00860
Organism: Francisella philomiragia O#319-029 (Prokaryotes > Bacteria > other Gammaproteobacteria > Francisella)
Genes are placed on KEGG's reference pathway by orthology. The organism may not use every step.
Class: Metabolism > Metabolism of cofactors and vitamins

Porphyrins are a group of chemical compounds with the backbone ring structure consisting of four linked pyrrole units. Metal complexes of porphyrins, as well as those of corrinoids with the one-carbon shorter ring structure, play important biological roles. They include iron-containing heme, magnesium-containing chlorophyll, nickel-containing coenzyme F430 and cobalt-containing cobamide (such as vitamin B12 coenzyme) as shown in this map.

Heme biosynthesis, plants and bacteria, glutamate => heme (module M00121, partly present):
(1) L-Glutamate => L-Glutamyl-tRNA(Glu). tRNA(Glu) + L-Glutamate + ATP <=> L-Glutamyl-tRNA(Glu) + Diphosphate + AMP (R05578, EC 6.1.1.17). Catalysed by glutamyl-tRNA synthetase: gltX (BF30_805).
(2) L-Glutamyl-tRNA(Glu) => (S)-4-Amino-5-oxopentanoate. L-Glutamyl-tRNA(Glu) + NADPH + H+ <=> (S)-4-Amino-5-oxopentanoate + tRNA(Glu) + NADP+ (R04109, EC 1.2.1.70). Catalysed by glutamyl-tRNA reductase: hemA (BF30_1311).
(3) (S)-4-Amino-5-oxopentanoate => 5-Aminolevulinate. 5-Aminolevulinate <=> (S)-4-Amino-5-oxopentanoate (R02272, EC 5.4.3.8). Catalysed by glutamate-1-semialdehyde 2,1-aminomutase: hemL (BF30_68).
(4) 5-Aminolevulinate => Porphobilinogen. 2 5-Aminolevulinate <=> Porphobilinogen + 2 H2O (R00036, EC 4.2.1.24). Catalysed by porphobilinogen synthase: BF30_459.
(5) Porphobilinogen => Hydroxymethylbilane. 4 Porphobilinogen + H2O <=> Hydroxymethylbilane + 4 Ammonia (R00084, EC 2.5.1.61). Catalysed by hydroxymethylbilane synthase: hemC (BF30_898).
(6) Hydroxymethylbilane => Uroporphyrinogen III. Hydroxymethylbilane <=> Uroporphyrinogen III + H2O (R03165, EC 4.2.1.75). Catalysed by uroporphyrinogen-III synthase: BF30_1564.
(7) Uroporphyrinogen III => Coproporphyrinogen III. Uroporphyrinogen III <=> Coproporphyrinogen III + 4 CO2 (R03197, EC 4.1.1.37). Catalysed by uroporphyrinogen decarboxylase: hemE (BF30_1174).
(8) Coproporphyrinogen III => Protoporphyrinogen IX. Coproporphyrinogen III + Oxygen <=> Protoporphyrinogen IX + 2 CO2 + 2 H2O (R03220, EC 1.3.3.3). Catalysed by coproporphyrinogen III oxidase: hemF (BF30_101).
(9) Protoporphyrinogen IX => Protoporphyrin. Reaction R03222 or R09489 or R12605. No gene is listed for this step.
(10) Protoporphyrin => Heme. Protoporphyrin + Fe2+ <=> Heme + 2 H+ (R00310, EC 4.98.1.1). Catalysed by protoporphyrin/coproporphyrin ferrochelatase: hemH (BF30_162).

Further reactions:
* Coproporphyrin III => Fe-coproporphyrin III. Fe-coproporphyrin III + 2 H+ <=> Coproporphyrin III + Fe2+ (R11329, EC 4.99.1.9). Catalysed by protoporphyrin/coproporphyrin ferrochelatase: hemH.
* Fe-coproporphyrin III => Heme. Fe-coproporphyrin III + 2 S-Adenosyl-L-methionine <=> Heme + 2 CO2 + 2 5'-Deoxyadenosine + 2 L-Methionine (R12002, EC 1.3.98.6). Catalysed by AdoMet-dependent heme synthase: BF30_1936.
* Uroporphyrinogen I => Coproporphyrinogen I. Uroporphyrinogen I <=> Coproporphyrinogen I + 4 CO2 (R04972, EC 4.1.1.37). Catalysed by uroporphyrinogen decarboxylase: hemE.

Compounds on the reference map, across all species:
L-Glutamate; Heme; Glycine; L-Threonine; Cobamide coenzyme; 5-Aminolevulinate; Bilirubin; Biliverdin; Cytochrome c; Cob(II)alamin; Siroheme; Cob(I)alamin; Porphobilinogen; Aquacob(III)alamin; Hydroxymethylbilane; Uroporphyrinogen III; Protoporphyrinogen IX; Hemoglobin; Chlorophyllide; Protoporphyrin; Precorrin 2; Uroporphyrin III; 4,5-Dioxopentanoate; Cyanocobalamin; Protochlorophyllide; L-Glutamyl-tRNA(Glu); Transferrin[Fe(II)]2; Dimethylbenzimidazole; Transferrin[Fe(III)]2; (R)-1-Aminopropan-2-ol; Coproporphyrinogen III; Aminoimidazole ribotide; Magnesium protoporphyrin; (S)-4-Amino-5-oxopentanoate; D-1-Aminopropan-2-ol O-phosphate; Magnesium protoporphyrin monomethyl ester; N1-(5-Phospho-alpha-D-ribosyl)-5,6-dimethylbenzimidazole; Chlorophyll a; Chlorophyll b; Uroporphyrinogen I; Uroporphyrin I; Coproporphyrinogen I; Coproporphyrin I; Coproporphyrin III; Precorrin 3A; Cobyrinate; Cobinamide; alpha-Ribazole; Coenzyme F430; Sirohydrochlorin; Apoferritin; Apotransferrin; Oxyhemoglobin; Myoglobin; Cytochrome a; Catalase; Peroxidase; (3Z)-Phycocyanobilin; Bilirubin beta-diglucuronide; L-Urobilinogen; I-Urobilinogen; D-Urobilinogen; L-Urobilin; Urobilin; D-Urobilin; Pheophytin a; Bacteriopheophytin; (3Z)-Phycoerythrobilin; (3Z)-Phytochromobilin; Precorrin 6Y; Precorrin 6X; Hydrogenobyrinate; Precorrin 3B; Precorrin 4; Precorrin 8X; Precorrin 5; Hydrogenobyrinate a,c diamide; Cob(II)yrinate a,c diamide; Cob(I)yrinate a,c diamide; Adenosyl cobyrinate a,c diamide; Adenosyl cobyrinate hexaamide; Adenosyl cobinamide; Adenosyl cobinamide phosphate; Adenosine-GDP-cobinamide; Bacteriochlorophyll a; Bacteriochlorophyll b; Cobalt-sirohydrochlorin; Cobalt-precorrin 4; Cobalt-precorrin 6; Cobalt-dihydro-precorrin 6; Cobalt-precorrin 8; 15,16-Dihydrobiliverdin; 13(1)-Hydroxy-magnesium-protoporphyrin IX 13-monomethyl ester; 13(1)-Oxo-magnesium-protoporphyrin IX 13-monomethyl ester; Divinylprotochlorophyllide; Divinyl chlorophyllide a; Divinylchlorophyll a; Zn-Bacteriochlorophyll a; L-Threonine O-3-phosphate; Fe2+; Fe3+; Heme A; Heme O; Cobalt-precorrin 5A; Cobalt-precorrin 5B; Cobalt-precorrin 7; 7(1)-Hydroxychlorophyllide a; Chlorophyllide b; Cobalt-factor III; Pheophorbide a; Red chlorophyll catabolite; Pyropheophorbide a; Primary fluorescent chlorophyll catabolite; 7(1)-Hydroxychlorophyll a; 3-Vinylbacteriochlorophyllide a; 3-Hydroxyethylbacteriochlorophyllide a; 3-Hydroxyethylchlorophyllide a; Bacteriochlorophyllide a; Bacteriochlorophyllide b; 8-Ethyl-12-methyl-3-vinylbacteriochlorophyllide d; Bacteriochlorophyllide d; Bacteriochlorophyllide c; Bacteriochlorophyll d; Bacteriochlorophyll c; Ferritin; 5-Oxo-delta-bilirubin; Geranylgeranyl bacteriochlorophyllide a; Fe-coproporphyrin III; 8,12-Diethyl-3-vinylbacteriochlorophyllide d; 12-Ethyl-8-propyl-3-vinylbacteriochlorophyllide d; 12-Ethyl-8-isobutyl-3-vinylbacteriochlorophyllide d; 8-Ethyl-12-methylbacteriochlorophyllide d; 8,12-Diethylbacteriochlorophyllide d; 12-Ethyl-8-propylbacteriochlorophyllide d; 12-Ethyl-8-isobutylbacteriochlorophyllide d; Geranylgeranyl bacteriochlorophyllide b; Nickel-sirohydrochlorin; Nickel-sirohydrochlorin a,c-diamide; 15,17(3)-Seco-F430-17(3)-acid; Bacteriochlorophyllide e; Biliverdin-IX-delta; Biliverdin-IX-beta; 5-Hydroxybenzimidazole; 12,18-Didecarboxysiroheme; Dihydro-heme d1; Heme d1; 5-Methoxybenzimidazole; 5-Methoxy-6-methylbenzimidazole

Related pathways:
* Purine metabolism; Alanine, aspartate and glutamate metabolism; Glycine, serine and threonine metabolism; Riboflavin metabolism
